Glycerophospholipid metabolism in Lactiplantibacillus plantarum
Subsystem of Lactobacillus plantarum strain Nizo2891 (Tjmoutinho/Lactobacillus), a genome-scale metabolic model of Lactiplantibacillus plantarum. It holds 10 reactions and 12 genes.
The model file names no subsystems; reactions are grouped by the subsystem or pathway that their identifiers have in BiGG, VMH, KEGG or MetaCyc, so a group may be only a fragment of its pathway.

- H2O + Glycerophosphocholine -> H+ + Glycerol-3-phosphate + Choline in the cytosol. sn-Glycero-3-phosphocholine glycerophosphohydrolase (EC 3.1.4.2, 3.1.4.46), encoded by 1590_._220_._peg_._1471 or 1590_._220_._peg_._2987 or 1590_._220_._peg_._354.
- O2 + Glycerol-3-phosphate -> H2O2 + Glycerone-phosphate in the cytosol. sn-Glycerol-3-phosphate:oxygen 2-oxidoreductase (EC 1.1.3.21), encoded by 1590_._220_._peg_._2106.
- NADP + Glycerol-3-phosphate <-> NADPH + H+ + Glycerone-phosphate in the cytosol. sn-Glycerol-3-phosphate:NADP+ 2-oxidoreductase (EC 1.1.1.94), encoded by 1590_._220_._peg_._722 or 1590_._220_._peg_._722.
- NAD + Glycerol-3-phosphate <-> NADH + H+ + Glycerone-phosphate in the cytosol. sn-Glycerol-3-phosphate:NAD+ 2-oxidoreductase (EC 1.1.1.8, 1.1.1.94), encoded by 1590_._220_._peg_._722 or 1590_._220_._peg_._722.
- Glycerone-phosphate + Acyl-CoA <-> CoA + Acylglycerone phosphate in the cytosol. Acyl-CoA:glycerone-phosphate O-acyltransferase (EC 2.3.1.42), encoded by 1590_._220_._peg_._1508.
- H2O + Glycerophosphoethanolamine <-> H+ + Glycerol-3-phosphate + Aminoethanol in the cytosol. sn-Glycero-3-phosphoethanolamine glycerophosphohydrolase (EC 3.1.4.2, 3.1.4.46), encoded by 1590_._220_._peg_._1471 or 1590_._220_._peg_._2987 or 1590_._220_._peg_._354.
- CTP + Glycerol-3-phosphate <-> PPi + CDPglycerol in the cytosol. CTP:sn-glycerol-3-phosphate cytidylyltransferase (EC 2.7.7.39), encoded by 1590_._220_._peg_._1851 or 1590_._220_._peg_._3278 or 1590_._220_._peg_._3316.
- Aminoethanol <-> NH3 + Acetaldehyde in the cytosol. ethanolamine ammonia-lyase (acetaldehyde-forming) (EC 4.3.1.7), encoded by 1590_._220_._peg_._1068.
- ATP + Choline <-> ADP + H+ + Phosphocholine in the cytosol. ATP:choline phosphotransferase (EC 2.7.1.32), encoded by 1590_._220_._peg_._216.
- CTP + Phosphoethanolamine <-> PPi + CDPethanolamine in the cytosol. CTP:ethanolamine-phosphate cytidylyltransferase (EC 2.7.7.14), encoded by 1590_._220_._peg_._394.